One subsystem of Path2Models BMID000000141982, a genome-scale metabolic model of Wolinella succinogenes (strain ATCC 29543 / DSM 1740 / LMG 7466 / NCTC 11488 / FDC 602W): 15 reactions and 14 genes.
The model assigns no subsystems; reactions are grouped by the KEGG pathway of their KEGG reaction, so a group may be only a fragment of its pathway. Arrows are two-way because the pipeline did not curate directions.

- ATP + L-aspartate(1-) <=> 4-phosphonato-L-aspartic acid(2-) + ADP in the intracellular. ATP:L-aspartate 4-phosphotransferase (EC 2.7.2.4), encoded by WS1729.
- H(+) + 4-phosphonato-L-aspartic acid(2-) + NADPH <=> L-aspartate 4-semialdehyde + NADP(+) + phosphate in the intracellular. L-Aspartate-4-semialdehyde:NADP+ oxidoreductase (phosphorylating) (EC 1.2.1.11), encoded by WS0368.
- H(+) + NADH(2-) + L-aspartate 4-semialdehyde <=> L-homoserine zwitterion + NAD(+) in the intracellular. L-Homoserine:NAD+ oxidoreductase (EC 1.1.1.3), encoded by WS0450.
- H(+) + L-aspartate 4-semialdehyde + NADPH <=> L-homoserine zwitterion + NADP(+) in the intracellular. L-homoserine:NADP+ oxidoreductase (EC 1.1.1.3), encoded by WS0450.
- H(+) + NADPH + (S)-2,3-dihydrodipicolinate <=> (S)-2,3,4,5-tetrahydrodipicolinate(2-) + NADP(+) in the intracellular. 2,3,4,5-Tetrahydrodipicolinate:NADP+ oxidoreductase (EC 1.3.1.26), encoded by WS0455.
- H(+) + NADH(2-) + (S)-2,3-dihydrodipicolinate <=> (S)-2,3,4,5-tetrahydrodipicolinate(2-) + NAD(+) in the intracellular. 2,3,4,5-Tetrahydrodipicolinate:NAD+ oxidoreductase (EC 1.3.1.26), encoded by WS0455.
- H2O + L-saccharopine + NAD(+) <=> H(+) + NADH(2-) + 2-oxoglutarate + L-lysinium(1+) in the intracellular. N6-(L-1,3-Dicarboxypropyl)-L-lysine:NAD+ oxidoreductase (L-lysine-forming) (EC 1.5.1.7), encoded by WS0167.
- H2O + 2-oxoglutarate + acetyl-CoA(4-) <=> H(+) + (2R)-homocitrate + CoA in the intracellular. acetyl-CoA:2-oxoglutarate C-acetyltransferase (thioester-hydrolysing, carboxymethyl forming) (EC 2.3.3.14, 4.1.3.21), encoded by WS1396.
- H(+) + meso-2,6-diaminopimelic acid dizwitterion <=> CO(2) + L-lysinium(1+) in the intracellular. meso-2,6-diaminoheptanedioate carboxy-lyase (L-lysine-forming) (EC 4.1.1.20), encoded by WS0333.
- H2O + (S)-2,3,4,5-tetrahydrodipicolinate(2-) + succinyl-CoA(5-) <=> CoA + L-2-succinylamino-6-oxoheptanedioate(3-) in the intracellular. Succinyl-CoA:2,3,4,5-tetrahydropyridine-2,6-dicarboxylate N-succinyltransferase (EC 2.3.1.117), encoded by WS0161 or WS0786.
- pyruvate + L-aspartate 4-semialdehyde <=> H(+) + H2O + (4S)-4-hydroxy-2,3,4,5-tetrahydro-(2S)-dipicolinate in the intracellular. L-aspartate-4-semialdehyde hydro-lyase [adding pyruvate and cyclizing; (2S,4S)-4-hydroxy-2,3,4,5-tetrahydrodipicolinate-forming] (EC 4.3.3.-, 4.3.3.7), encoded by WS2221.
- H(+) + UDP-N-acetylmuramoyl-L-alanyl-D-glutamyl-6-carboxy-L-lysyl-D-alanyl-D-alanine + ADP + phosphate <=> UDP-N-acetylmuramoyl-L-alanyl-D-gamma-glutamyl-meso-2,6-diaminoheptanedioate(4-) + ATP + D-alanyl-D-alanine in the intracellular. UDP-N-acetylmuramoyl-L-alanyl-D-glutamyl-meso-2,6-diaminoheptanedioate:D-alanyl-D-alanine ligase(ADP-forming) (EC 6.3.2.10, 6.3.2.15), encoded by WS0436.
- H(+) + UDP-N-acetylmuramoyl-L-alanyl-D-gamma-glutamyl-meso-2,6-diaminoheptanedioate(4-) + ADP + phosphate <=> ATP + meso-2,6-diaminopimelic acid dizwitterion + UDP-N-acetylmuramoyl-L-alanyl-D-glutamate(4-) in the intracellular. UDP-N-acetylmuramoyl-L-alanyl-D-glutamate:(L)-meso-2,6-diaminoheptanedioate gamma-ligase (ADP-forming) (EC 6.3.2.13), encoded by WS1688.
- (2S,6S)-2,6-diaminopimelic acid dizwitterion <=> meso-2,6-diaminopimelic acid dizwitterion in the intracellular. LL-2,6-Diaminoheptanedioate 2-epimerase (EC 5.1.1.7), encoded by WS2150.
- succinate(2-) + (2S,6S)-2,6-diaminopimelic acid dizwitterion <=> N-(3-carboxylatopropionyl)-LL-2,6-diaminopimelate(2-) + H2O in the intracellular. N-Succinyl-LL-2,6-diaminoheptanedioate amidohydrolase (EC 3.5.1.18), encoded by WS0588.

Genes: WS1729, WS0368, WS0450, WS0436, WS2221, WS0455, WS0161, WS0786, WS0588, WS2150, WS0333, WS0167, WS1396, WS1688

Subsystem: Lysine biosynthesis